Organism: Bos taurus
Category: Metabolic
Propagated by homology from PW018766

## Description
A triglyceride (TG, triacylglycerol, TAG, or triacylglyceride) is an ester derived from glycerol and three fatty acids. Triglycerides are the main constituents of body fat in humans and other animals, as well as vegetable fat. They are also present in the blood to enable the bidirectional transference of adipose fat and blood glucose from the liver, and are a major component of human skin oils (Wikipedia). De novo biosynthesis of triglycerides is also known as the phosphatidic acid pathway, and it is mainly associated with the liver and adipose tissue. All membrane-localized enzymes are coloured dark green in the image. First, dihydroxyacetone phosphate (or glycerone phosphate) from glycolysis is used by the cytosolic enzyme glycerol-3-phosphate dehydrogenase [NAD(+)] to synthesize sn-glycerol 3-phosphate. Second, the mitochondrial outer membrane enzyme glycerol-3-phosphate acyltransferase esterifies an acyl-group to the sn-1 position of sn-glycerol 3-phosphate to form 1-acyl-sn-glycerol 3-phosphate (lysophosphatidic acid or LPA). The next three steps are localized to the endoplasmic reticulum membrane. The enzyme 1-acyl-sn-glycerol-3-phosphate acyltransferase converts LPA into phosphatidic acid (1,2-diacyl-sn-glycerol 3-phosphate) by esterifying an acyl-group to the sn-2 position of the glycerol backbone. Next, magnesium-dependent phosphatidate phosphatase catalyzes the conversion of phosphatidic acid into diacylglycerol. Last, the enzyme diacylglycerol O-acyltransferase synthesizes triacylglycerol from diacylglycerol and a fatty acyl-CoA.

## Proteins
Glycerol-3-phosphate dehydrogenase [NAD(+)], cytoplasmic (GPD1, Q5EA88); Dihydroxyacetone phosphate acyltransferase (GNPAT, A4IF87); Lipin 1 (LPIN1, E1BPE8); Diacylglycerol O-acyltransferase 1 (DGAT1, Q8MK44); 1-acyl-sn-glycerol-3-phosphate acyltransferase alpha (AGPAT1, Q95JH2)

## Metabolites
Coenzyme A; DG(16:0/20:3(5Z,8Z,11Z)/0:0); Dihydroxyacetone phosphate; Docosadienoyl-CoA; Glycerol 3-phosphate; Hydrogen Ion; LPA(16:0/0:0); Meadoyl-CoA; NAD; NADH; PA(16:0/20:3(5Z,8Z,11Z)); Palmityl-CoA; Phosphate; TG(16:0/20:3(5Z,8Z,11Z)/22:2(13Z,16Z)); Water

## Reactions and transport
1. NADH + Dihydroxyacetone phosphate + Hydrogen Ion => NAD + Glycerol 3-phosphate; catalysed by Glycerol-3-phosphate dehydrogenase [NAD(+)], cytoplasmic (GPD1)
2. Palmityl-CoA + Glycerol 3-phosphate => Coenzyme A + LPA(16:0/0:0); catalysed by Dihydroxyacetone phosphate acyltransferase (GNPAT)
3. Transport: LPA(16:0/0:0) [Mitochondrial Outer Membrane] => LPA(16:0/0:0) [Endoplasmic Reticulum Membrane]
4. LPA(16:0/0:0) + Meadoyl-CoA => Coenzyme A + PA(16:0/20:3(5Z,8Z,11Z)); catalysed by 1-acyl-sn-glycerol-3-phosphate acyltransferase alpha (AGPAT1)
5. Water + PA(16:0/20:3(5Z,8Z,11Z)) => DG(16:0/20:3(5Z,8Z,11Z)/0:0) + Phosphate; catalysed by Lipin 1 (LPIN1)
6. DG(16:0/20:3(5Z,8Z,11Z)/0:0) + Docosadienoyl-CoA => Coenzyme A + TG(16:0/20:3(5Z,8Z,11Z)/22:2(13Z,16Z)); catalysed by Diacylglycerol O-acyltransferase 1 (DGAT1)

## Linked pathways
Glycolysis via Dihydroxyacetone phosphate

## References
PMID 8944226

Pathway: De Novo Triacylglycerol Biosynthesis TG(16:0/20:3(5Z,8Z,11Z)/22:2(13Z,16Z)) (SMP0074124, PW075140)